Glyoxylate and dicarboxylate metabolism in Streptococcus agalactiae BSU248
Subsystem of AGORA2 Streptococcus agalactiae BSU248, a genome-scale metabolic model of Streptococcus agalactiae BSU248, version 2.01. It holds 6 reactions and 7 genes.

1. 3-Ethylmalate glyoxylate-lyase (CoA-butanoylating) (EMGL)
   3-Ethylmalate + CoA + H+ ⇌ Butanoyl-CoA + glyoxylate + H2O  (cytosol)
   Genes: WP_000586353.1

2. Glyoxylate Oxidase (GLXO1)
   glyoxylate + H2O + NAD+ → 2 H+ + NADH + oxalate(2-)  (cytosol)
   Genes: WP_000323650.1
   MetaNetX MNXR100304

3. Glycolate dehydrogenase (NAD) (GLYCLTDx), EC 1.1.1.26
   glyoxylate + H+ + NADH → glycolate + NAD+  (cytosol)
   Genes: (SAG0095_RS112405 and SAG0095_RS112405) or SAG0095_RS112405
   MetaNetX MNXR2759

4. Glycolate Dehydrogenase (NADP) (GLYCLTDy), EC 1.1.1.79
   glyoxylate + H+ + NADPH → glycolate + NADP+  (cytosol)
   Genes: SAG0095_RS112405 and SAG0095_RS112405
   Rhea 10995; KEGG R00465; MetaNetX MNXR100332

5. Glycoaldehyde:CO2 ligase (GCALDL), EC 4.1.1.40
   CO2 + glycolaldehyde → H+ + 3-hydroxypyruvate  (cytosol)
   Genes: SAG0095_RS118755 or QOR44_RS02390
   MetaNetX MNXR3013

6. hydroxypyruvate isomerase (HPYRI), EC 5.3.1.22
   3-hydroxypyruvate ⇌ 2-Hydroxy-3-oxopropanoate  (cytosol)
   Genes: WP_000686152.1 or lacA
   MetaNetX MNXR3014